Path2Models BMID000000140256: Xylene degradation
Organism: Streptococcus agalactiae serotype Ia (strain ATCC 27591 / A909 / CDC SS700)
2 reactions and 3 genes.
The model assigns no subsystems; reactions are grouped by the KEGG pathway of their KEGG reaction, so a group may be only a fragment of its pathway. Arrows are two-way because the pipeline did not curate directions.

1. acetaldehyde:NAD+ oxidoreductase (CoA-acetylating) (MNXR353_i), EC 1.2.1.10
   H(+) + NADH(2-) + acetyl-CoA(4-) <=> CoA + acetaldehyde + NAD(+)  (intracellular)
   Genes: SAK_0086 or MetaCyc_GHD7_1212_MONOMER

2. 2-Hydroxy-5-methyl-cis,cis-muconate 2-Oxo-5-methyl-cis-muconate isomerase (MNXR30526_i), EC 5.3.2.-
   2-Hydroxy-5-methyl-cis,cis-muconate <=> 5-methyl-2-oxo-3-hexene-1,6-dioate  (intracellular)
   Genes: SAK_1165

Genes: SAK_0086, MetaCyc_GHD7_1212_MONOMER, SAK_1165